# Atrazine degradation - Pectobacterium carotovorum subsp. carotovorum PC1
KEGG pathway pct00791
Organism: Pectobacterium carotovorum subsp. carotovorum PC1 (Prokaryotes > Bacteria > Enterobacteria > Pectobacterium)
The steps and any description are KEGG's general ones. This genome's genes are matched to them by orthology.
Class: Metabolism > Xenobiotics biodegradation and metabolism

## Reactions
* Urea => Urea-1-carboxylate. ATP + Urea + HCO3- <=> ADP + Orthophosphate + Urea-1-carboxylate (R00774, EC 6.3.4.6). Catalysed by urea/guanidine carboxylase: PC1_2163, PC1_2393.
* Urea-1-carboxylate => CO2. Urea-1-carboxylate + H2O <=> 2 CO2 + 2 Ammonia (R00005, EC 3.5.1.54). Catalysed by allophanate hydrolase: PC1_2164.
* ATP + Guanidine + HCO3- <=> ADP + Orthophosphate + Carboxyguanidine (R13626, EC 6.3.4.26). Catalysed by urea/guanidine carboxylase: PC1_2163, PC1_2393.
